Proline, 4-hydroxyproline uptake and utilization in Staphylococcus aureus subsp. aureus N315
Subsystem of Staphylococcus aureus subsp. aureus N315 SEED model (ModelSEED/ProjectNotebooks), a genome-scale metabolic model of Staphylococcus aureus subsp. aureus N315. It holds 3 reactions and 2 genes.

- H2O + NAD + L-Glutamate5-semialdehyde <-> NADH + L-Glutamate + 2 H+ in the cytosol. L-Glutamate 5-semialdehyde:NAD+ oxidoreductase (EC 1.5.1.12), encoded by peg.2427.
- FAD + L-Proline <-> FADH2 + 1-Pyrroline-5-carboxylate in the cytosol. Proline dehydrogenase (EC 1.5.99.8), encoded by peg.1636.
- FAD + trans-4-Hydroxy-L-proline <-> FADH2 + 3-Hydroxy-L-1-pyrroline-5-carboxylate in the cytosol. trans-4-Hydroxy-L-proline:NAD+ oxidoreductase (EC 1.5.1.12), encoded by peg.1636.

Genes: peg.2427, peg.1636